De Novo Triacylglycerol Biosynthesis TG(24:0/20:4(5Z,8Z,11Z,14Z)/24:0) (SMP0020429, PW021304)

Organism: Homo sapiens
Category: Metabolite Pathway / Metabolic

Description:
A triglyceride (TG, triacylglycerol, TAG, or triacylglyceride) is an ester derived from glycerol and three fatty acids. Triglycerides are the main constituents of body fat in humans and other animals, as well as vegetable fat. They are also present in the blood to enable the bidirectional transference of adipose fat and blood glucose from the liver, and are a major component of human skin oils. (Wikipedia) De novo biosynthesis of triglycerides is also known as the phosphatidic acid pathway, and it is mainly associated with the liver and adipose tissue. All membrane-localized enzymes are coloured dark green in the image. First, dihydroxyacetone phosphate (or glycerone phosphate) from glycolysis is used by the cytosolic enzyme glycerol-3-phosphate dehydrogenase [NAD(+)] to synthesize sn-glycerol 3-phosphate. Second, the mitochondrial outer membrane enzyme glycerol-3-phosphate acyltransferase esterifies an acyl-group to the sn-1 position of sn-glycerol 3-phosphate to form 1-acyl-sn-glycerol 3-phosphate (lysophosphatidic acid or LPA). The next three steps are localized to the endoplasmic reticulum membrane. The enzyme 1-acyl-sn-glycerol-3-phosphate acyltransferase converts LPA into phosphatidic acid (1,2-diacyl-sn-glycerol 3-phosphate) by esterifying an acyl-group to the sn-2 position of the glycerol backbone. Next, magnesium-dependent phosphatidate phosphatase catalyzes the conversion of phosphatidic acid into diacylglycerol. Last, the enzyme diacylglycerol O-acyltransferase synthesizes triacylglycerol from diacylglycerol and a fatty acyl-CoA.

Reactions and transport:
1. NADH + Dihydroxyacetone phosphate + Hydrogen Ion => NAD + Glycerol 3-phosphate; enzyme: Glycerol-3-phosphate dehydrogenase [NAD(+)], cytoplasmic (GPD1)
2. Tetracosanoyl-CoA + Glycerol 3-phosphate => Coenzyme A + LPA(24:0/0:0); enzyme: Glycerol-3-phosphate acyltransferase 1, mitochondrial (GPAM)
3. Arachidonyl-CoA + LPA(24:0/0:0) => Coenzyme A + PA(24:0/20:4(5Z,8Z,11Z,14Z)); enzyme: 1-acyl-sn-glycerol-3-phosphate acyltransferase alpha (AGPAT1)
4. Water + PA(24:0/20:4(5Z,8Z,11Z,14Z)) => DG(24:0/20:4(5Z,8Z,11Z,14Z)/0:0) + Phosphate; enzyme: Phosphatidate phosphatase LPIN1 (LPIN1)
5. Tetracosanoyl-CoA + DG(24:0/20:4(5Z,8Z,11Z,14Z)/0:0) => Coenzyme A + TG(24:0/20:4(5Z,8Z,11Z,14Z)/24:0); enzyme: Diacylglycerol O-acyltransferase 1 (DGAT1)

Linked pathways:
Glycolysis via Dihydroxyacetone phosphate

Proteins:
Glycerol-3-phosphate acyltransferase 1, mitochondrial (GPAM, Q9HCL2); Glycerol-3-phosphate dehydrogenase [NAD(+)], cytoplasmic (GPD1, P21695); 1-acyl-sn-glycerol-3-phosphate acyltransferase alpha (AGPAT1, Q99943); Diacylglycerol O-acyltransferase 1 (DGAT1, O75907); Phosphatidate phosphatase LPIN1 (LPIN1, Q14693)

Metabolites:
Arachidonyl-CoA; Coenzyme A; DG(24:0/20:4(5Z,8Z,11Z,14Z)/0:0); Dihydroxyacetone phosphate; Glycerol 3-phosphate; Hydrogen Ion; LPA(24:0/0:0); NAD; NADH; PA(24:0/20:4(5Z,8Z,11Z,14Z)); Phosphate; TG(24:0/20:4(5Z,8Z,11Z,14Z)/24:0); Tetracosanoyl-CoA; Water

References:
PMID 18238778, PMID 21873652, PMID 16214399, PMID 8944226, PMID 24549054, PMID 7772607, PMID 14702039, PMID 17974005